Rectum.out.p_ctg.gfa.seq.fa.len.linear.fa.bin.1402 (ParkinsonLab/ChickenGIT_modeling): guanosine ribonucleotides de novo biosynthesis
Organism: an organism or community that the file does not name
5 reactions and 2 genes.

1. IMP:NAD+ oxidoreductase, EC 1.1.1.205, 1.2.1.14
   H2O + NAD + IMP ⇌ H+ + NADH + XMP  (cytosol)
   Genes: Rectum_out_p_ctg_gfa_seq_fa_len_linear_f_755862_754384

2. Xanthosine-5'-phosphate:ammonia ligase (AMP-forming), EC 6.3.5.2, 6.3.4.1
   ATP + NH3 + XMP → PPi + 3 H+ + AMP + GMP  (cytosol)
   Genes: Rectum_out_p_ctg_gfa_seq_fa_len_linear_f_751251_752768

3. Xanthosine-5'-phosphate:L-glutamine amido-ligase (AMP-forming), EC 6.3.5.2, 6.3.4.1
   H2O + ATP + L-Glutamine + XMP → PPi + 3 H+ + AMP + L-Glutamate + GMP  (cytosol)
   Genes: Rectum_out_p_ctg_gfa_seq_fa_len_linear_f_751251_752768

4. 6-thioinosine 5'-monophosphate:NAD+ oxidoreductase, EC 1.1.1.205, 1.2.1.14
   H2O + NAD + 6-Thioinosine 5'-monophosphate ⇌ H+ + NADH + 6-Thioxanthine 5'-monophosphate  (cytosol)
   Genes: Rectum_out_p_ctg_gfa_seq_fa_len_linear_f_755862_754384

5. 6-thioxanthine 5'-monophosphate:L-glutamine amido-ligase (AMP-forming), EC 6.3.5.2, 6.3.4.1
   H2O + ATP + L-Glutamine + 6-Thioxanthine 5'-monophosphate → PPi + 3 H+ + AMP + L-Glutamate + 6-Thioguanosine monophosphate  (cytosol)
   Genes: Rectum_out_p_ctg_gfa_seq_fa_len_linear_f_751251_752768